Tryptophan metabolism in Blautia nov ERR2230152
Subsystem of AGORA2 Blautia nov ERR2230152, a genome-scale metabolic model of Blautia nov ERR2230152, version 2.01. It holds 8 reactions and 7 genes.

1. anthranilate synthase (ANS), EC 4.1.3.27
   chorismate + L-glutamine => anthranilate + L-glutamate + H+ + Pyruvate  (cytosol)
   Genes: ERR2230152.contigs.RAST.CDS.1409 and ERR2230152.contigs.RAST.CDS.1408

2. anthranilate phosphoribosyltransferase (ANPRT), EC 2.4.2.18
   anthranilate + 5-Phospho-alpha-D-ribose 1-diphosphate => Diphosphate + N-(5-Phospho-D-ribosyl)anthranilate  (cytosol)
   Genes: ERR2230152.contigs.RAST.CDS.1411

3. phosphoribosylanthranilate isomerase (PRAI), EC 5.3.1.24
   N-(5-Phospho-D-ribosyl)anthranilate <=> 1-(2-Carboxyphenylamino)-1-deoxy-D-ribulose 5-phosphate  (cytosol)
   Genes: ERR2230152.contigs.RAST.CDS.1413

4. indole-3-glycerol-phosphate synthase (IGPS), EC 4.1.1.48
   1-(2-Carboxyphenylamino)-1-deoxy-D-ribulose 5-phosphate + H+ => C-(3-Indolyl)-glycerol 3-phosphate + CO2 + H2O  (cytosol)
   Genes: ERR2230152.contigs.RAST.CDS.1412

5. tryptophan synthase (indoleglycerol phosphate) (TRPS1), EC 4.2.1.20
   C-(3-Indolyl)-glycerol 3-phosphate + L-serine => Glyceraldehyde 3-phosphate + H2O + L-tryptophan  (cytosol)
   Genes: ERR2230152.contigs.RAST.CDS.1415 and ERR2230152.contigs.RAST.CDS.1414

6. (1S,2R)-1-C-(indol-3-yl)glycerol 3-phosphate (TRPS3r), EC 4.2.1.20
   C-(3-Indolyl)-glycerol 3-phosphate <=> Glyceraldehyde 3-phosphate + Indole  (cytosol)
   Genes: ERR2230152.contigs.RAST.CDS.1415 and ERR2230152.contigs.RAST.CDS.1414

7. tryptophan synthase (indole) (TRPS2), EC 4.2.1.122, 4.2.1.20
   Indole + L-serine => H2O + L-tryptophan  (cytosol)
   Genes: ERR2230152.contigs.RAST.CDS.1415 and ERR2230152.contigs.RAST.CDS.1414

8. anthranilate synthase 2 (ANS2), EC 4.1.3.27
   chorismate + Ammonium => anthranilate + H2O + H+ + Pyruvate  (cytosol)
   Genes: ERR2230152.contigs.RAST.CDS.1408 and ERR2230152.contigs.RAST.CDS.1409